# Sulfur metabolism - Neisseria meningitidis 8013 (serogroup C)
KEGG pathway nmt00920
Organism: Neisseria meningitidis 8013 (serogroup C) (Prokaryotes > Bacteria > Betaproteobacteria > Neisseria)
Projected from a reference pathway through KEGG orthologs, so not all of it need apply to this organism.
Class: Metabolism > Energy metabolism

[Cysteine biosynthesis, serine => cysteine (module M00021, complete in this genome)]
(1) L-Serine => O-Acetyl-L-serine. L-Serine + Acetyl-CoA <=> O-Acetyl-L-serine + CoA (R00586, EC 2.3.1.30). Catalysed by serine O-acetyltransferase: cysE (NMV_1864).
(2) O-Acetyl-L-serine + Hydrogen sulfide => L-Cysteine. O-Acetyl-L-serine + Hydrogen sulfide <=> L-Cysteine + Acetate (R00897, EC 2.5.1.47). Catalysed by cysteine synthase: cysK (NMV_1631).

[Assimilatory sulfate reduction, sulfate => H2S (module M00176, partly present)]
(1) Sulfate <=> Adenylyl sulfate. ATP + Sulfate <=> Diphosphate + Adenylyl sulfate (R00529, EC 2.7.7.4). Catalysed by sulfate adenylyltransferase subunit 1: cysN (NMV_1236); sulfate adenylyltransferase subunit 2: cysD (NMV_1235).
(2) Adenylyl sulfate => 3'-Phosphoadenylyl sulfate. Reaction R00509. No gene is listed for this step.
(3) 3'-Phosphoadenylyl sulfate => Sulfite. Thioredoxin + 3'-Phosphoadenylyl sulfate <=> Thioredoxin disulfide + Sulfite + Adenosine 3',5'-bisphosphate (R02021, EC 1.8.4.8). Catalysed by phosphoadenosine phosphosulfate reductase: cysH (NMV_1234).
(4) Sulfite <=> Hydrogen sulfide. Hydrogen sulfide + 3 NADP+ + 3 H2O <=> Sulfite + 3 NADPH + 3 H+ (R00858, EC 1.8.1.2). Catalysed by sulfite reductase (NADPH) flavoprotein alpha-component: cysJ (NMV_1237); sulfite reductase (NADPH) hemoprotein beta-component: cysI (NMV_1238).

[Further reactions]
  O-Succinyl-L-homoserine + Hydrogen sulfide => Succinate + L-Homocysteine. O-Succinyl-L-homoserine + Hydrogen sulfide <=> L-Homocysteine + Succinate (R01288, EC 2.5.1.48, 2.5.1.-). Catalysed by cystathionine gamma-synthase: metC (NMV_1594); O-succinylhomoserine sulfhydrylase: metZ (NMV_0770).
  Thiosulfate => Sulfite. Thiosulfate + Cyanide ion <=> Sulfite + Thiocyanate (R01931, EC 2.8.1.1). Catalysed by thiosulfate sulfurtransferase: NMV_1612.
  L-Homoserine => O-Succinyl-L-homoserine. Succinyl-CoA + L-Homoserine <=> CoA + O-Succinyl-L-homoserine (R01777, EC 2.3.1.46). Catalysed by homoserine O-acetyltransferase/O-succinyltransferase: metX (NMV_1455).

[Other genes on the map]
  NMV_1351: putative sulfate-binding protein [K02048]
  cysT (NMV_1519): sulfate transport system permease protein CysT [K02046]
  cysW (NMV_1520): sulfate transport system permease protein CysW [K02047]
  cysA (NMV_1521): sulfate/thiosulfate import ATP-binding protein CysA (sulfate-transporting ATPase) [K02045; EC 7.3.2.3]

[Modules complete in this genome]
  Cysteine biosynthesis, serine => cysteine (M00021)
